A KEGG organism pathway
Organism: Spiroplasma floricola (Prokaryotes > Bacteria > Mycoplasmatota > Spiroplasma)
Genes are placed on KEGG's reference pathway by orthology. The organism may not use every step.

[Reaction sequence 1]
(1) Acetyl-CoA <=> Acetyl phosphate. Acetyl-CoA + Orthophosphate <=> CoA + Acetyl phosphate (R00230, EC 2.3.1.8). Catalysed by phosphate acetyltransferase: eutD (SFLOR_v1c10010).
(2) Acetyl phosphate <=> Acetate. ATP + Acetate <=> ADP + Acetyl phosphate (R00315, EC 2.7.2.1). Catalysed by acetate kinase: ackA (SFLOR_v1c10000).

[Reaction sequence 2 (genes listed for only part of it)]
(1) CO2 + D-Ribulose 1,5-bisphosphate <=> 3-Phospho-D-glycerate. Reaction R00024. No gene is listed for this step.
(2) 3-Phospho-D-glycerate <=> 3-Phospho-D-glyceroyl phosphate. ATP + 3-Phospho-D-glycerate <=> ADP + 3-Phospho-D-glyceroyl phosphate (R01512, EC 2.7.2.3). Catalysed by phosphoglycerate kinase: pgk (SFLOR_v1c09160).
(3) 3-Phospho-D-glyceroyl phosphate <=> D-Glyceraldehyde 3-phosphate. D-Glyceraldehyde 3-phosphate + Orthophosphate + NAD+ <=> 3-Phospho-D-glyceroyl phosphate + NADH + H+ (R01061, EC 1.2.1.12). Catalysed by glyceraldehyde 3-phosphate dehydrogenase (phosphorylating): gap (SFLOR_v1c09180).
(4) D-Glyceraldehyde 3-phosphate <=> Glycerone phosphate (R01015, EC 5.3.1.1). Catalysed by triosephosphate isomerase (TIM): tpiA (SFLOR_v1c01540).
(5) D-Glyceraldehyde 3-phosphate + Glycerone phosphate <=> D-Fructose 1,6-bisphosphate. D-Fructose 1,6-bisphosphate <=> Glycerone phosphate + D-Glyceraldehyde 3-phosphate (R01068, EC 4.1.2.13). Catalysed by fructose-bisphosphate aldolase, class II: fbaA (SFLOR_v1c11020).
(6) D-Fructose 1,6-bisphosphate <=> D-Fructose 6-phosphate. D-Fructose 1,6-bisphosphate + H2O <=> D-Fructose 6-phosphate + Orthophosphate (R00762, EC 3.1.3.11). Catalysed by fructose-1,6-bisphosphatase II: glpX (SFLOR_v1c03120).
(7) D-Fructose 6-phosphate + D-Glyceraldehyde 3-phosphate <=> D-Erythrose 4-phosphate + D-Xylulose 5-phosphate (R01067, EC 2.2.1.1). Catalysed by transketolase: tkt (SFLOR_v1c05700).
(8) D-Erythrose 4-phosphate + Glycerone phosphate <=> Sedoheptulose 1,7-bisphosphate. Sedoheptulose 1,7-bisphosphate <=> Glycerone phosphate + D-Erythrose 4-phosphate (R01829, EC 4.1.2.13). Catalysed by fructose-bisphosphate aldolase, class II: fbaA.
(9) From the product of step 7: D-Erythrose 4-phosphate + D-Fructose 6-phosphate <=> Sedoheptulose 7-phosphate + D-Glyceraldehyde 3-phosphate. Reaction R08575. No gene is listed for this step.
(10) From the product of step 8: Sedoheptulose 1,7-bisphosphate <=> Sedoheptulose 7-phosphate. Reaction R01845. No gene is listed for this step.
(11) Sedoheptulose 7-phosphate + D-Glyceraldehyde 3-phosphate <=> D-Ribose 5-phosphate + D-Xylulose 5-phosphate (R01641, EC 2.2.1.1). Catalysed by transketolase: tkt.
(12) D-Ribose 5-phosphate <=> D-Ribulose 5-phosphate (R01056, EC 5.3.1.6). Catalysed by ribose 5-phosphate isomerase B: rpiB (SFLOR_v1c00500).
(13) From the product of step 11: D-Xylulose 5-phosphate <=> D-Ribulose 5-phosphate. D-Ribulose 5-phosphate <=> D-Xylulose 5-phosphate (R01529, EC 5.1.3.1). Catalysed by ribulose-phosphate 3-epimerase: rpe (SFLOR_v1c09000).
(14) D-Ribulose 5-phosphate <=> D-Ribulose 1,5-bisphosphate. Reaction R01523. No gene is listed for this step.

[Reaction sequence 3 (genes listed for only part of it)]
(1) beta-D-Glucose 6-phosphate <=> D-Glucono-1,5-lactone 6-phosphate. Reaction R02736 or R10907. No gene is listed for this step.
(2) D-Glucono-1,5-lactone 6-phosphate <=> 6-Phospho-D-gluconate. Reaction R02035. No gene is listed for this step.
(3) 6-Phospho-D-gluconate <=> D-Ribulose 5-phosphate. Reaction R01528 or R10221. No gene is listed for this step.
(4) D-Ribulose 5-phosphate <=> D-Xylulose 5-phosphate. Reaction R01529 (rpe), as in step 13 of reaction sequence 2.
(5) From the product of step 3: D-Ribulose 5-phosphate <=> D-Ribose 5-phosphate. Reaction R01056 (rpiB), as in step 12 of reaction sequence 2.
(6) D-Ribose 5-phosphate + D-Xylulose 5-phosphate <=> Sedoheptulose 7-phosphate + D-Glyceraldehyde 3-phosphate. Reaction R01641 (tkt), as in step 11 of reaction sequence 2.
(7) Sedoheptulose 7-phosphate + D-Glyceraldehyde 3-phosphate <=> D-Erythrose 4-phosphate + D-Fructose 6-phosphate. Reaction R08575. No gene is listed for this step.
(8) D-Erythrose 4-phosphate + D-Xylulose 5-phosphate <=> D-Fructose 6-phosphate + D-Glyceraldehyde 3-phosphate. Reaction R01067 (tkt), as in step 7 of reaction sequence 2.
(9) D-Fructose 6-phosphate <=> alpha-D-Glucose 6-phosphate. alpha-D-Glucose 6-phosphate <=> D-Fructose 6-phosphate (R13199, EC 5.3.1.9). Catalysed by glucose-6-phosphate isomerase: pgi (SFLOR_v1c08500).
(10) alpha-D-Glucose 6-phosphate <=> beta-D-Glucose 6-phosphate (R02739, EC 5.3.1.9). Catalysed by glucose-6-phosphate isomerase: pgi.

[Further reactions]
Glycine <=> L-Serine. 5,10-Methylenetetrahydrofolate + Glycine + H2O <=> Tetrahydrofolate + L-Serine (R00945, EC 2.1.2.1). Catalysed by glycine hydroxymethyltransferase: glyA (SFLOR_v1c00430).
2-Phospho-D-glycerate <=> Phosphoenolpyruvate. 2-Phospho-D-glycerate <=> Phosphoenolpyruvate + H2O (R00658, EC 4.2.1.11). Catalysed by enolase 1/2/3: eno (SFLOR_v1c02330).
Formate + Tetrahydrofolate <=> 10-Formyltetrahydrofolate. Tetrahydrofolate + Formate + ATP <=> ADP + Orthophosphate + 10-Formyltetrahydrofolate (R00943, EC 6.3.4.3). Catalysed by formate--tetrahydrofolate ligase: fhs (SFLOR_v1c01460).
10-Formyltetrahydrofolate <=> 5,10-Methenyltetrahydrofolate. 5,10-Methenyltetrahydrofolate + H2O <=> 10-Formyltetrahydrofolate + H+ (R01655, EC 3.5.4.9). Catalysed by methylenetetrahydrofolate dehydrogenase (NADP+) / methenyltetrahydrofolate cyclohydrolase: folD (SFLOR_v1c01450).
5,10-Methenyltetrahydrofolate <=> 5,10-Methylenetetrahydrofolate. 5,10-Methylenetetrahydrofolate + NADP+ <=> 5,10-Methenyltetrahydrofolate + NADPH (R01220, EC 1.5.1.5). Catalysed by methylenetetrahydrofolate dehydrogenase (NADP+) / methenyltetrahydrofolate cyclohydrolase: folD.
D-Fructose 6-phosphate <=> D-Fructose 1,6-bisphosphate. ATP + D-Fructose 6-phosphate <=> ADP + D-Fructose 1,6-bisphosphate (R00756, EC 2.7.1.11). Catalysed by 6-phosphofructokinase 1: pfkA (SFLOR_v1c02370).
Pyruvate <=> Phosphoenolpyruvate. ATP + Pyruvate <=> ADP + Phosphoenolpyruvate (R00200, EC 2.7.1.40). Catalysed by pyruvate kinase: pyk (SFLOR_v1c02380), pyk (SFLOR_v1c02390).
Pyruvate <=> Acetyl-CoA. Pyruvate + CoA + NAD+ <=> Acetyl-CoA + CO2 + NADH + H+ (R00209, EC 1.2.1.104). Catalysed by pyruvate dehydrogenase E1 component subunit alpha: pdhA (SFLOR_v1c10640); pyruvate dehydrogenase E1 component subunit beta: pdhB (SFLOR_v1c10630); dihydrolipoyl dehydrogenase: pdhD (SFLOR_v1c10610); pyruvate dehydrogenase E2 component (dihydrolipoyllysine-residue acetyltransferase): pdhC (SFLOR_v1c10620).
2-Oxoglutarate <=> Succinyl-CoA. 2-Oxoglutarate + CoA + NAD+ <=> Succinyl-CoA + CO2 + NADH + H+ (R08549, EC 1.2.1.105). Catalysed by dihydrolipoyl dehydrogenase: pdhD.
D-Glyceraldehyde 3-phosphate <=> 3-Phospho-D-glycerate. D-Glyceraldehyde 3-phosphate + NADP+ + H2O <=> 3-Phospho-D-glycerate + NADPH + H+ (R01058, EC 1.2.1.9). Catalysed by glyceraldehyde-3-phosphate dehydrogenase (NADP+): gapN (SFLOR_v1c08460).
D-Ribose 5-phosphate <=> 5-Phospho-alpha-D-ribose 1-diphosphate. ATP + D-Ribose 5-phosphate <=> AMP + 5-Phospho-alpha-D-ribose 1-diphosphate (R01049, EC 2.7.6.1). Catalysed by ribose-phosphate pyrophosphokinase: prs (SFLOR_v1c11220).
L-Serine <=> 5,10-Methylenetetrahydromethanopterin. L-Serine + 5,6,7,8-Tetrahydromethanopterin <=> 5,10-Methylenetetrahydromethanopterin + Glycine + H2O (R09099, EC 2.1.2.1). Catalysed by glycine hydroxymethyltransferase: glyA.
2-Phospho-D-glycerate <=> 3-Phospho-D-glycerate (R01518, EC 5.4.2.12). Catalysed by 2,3-bisphosphoglycerate-independent phosphoglycerate mutase: gpmI (SFLOR_v1c01560).
alpha-D-Glucose 6-phosphate <=> beta-D-Fructose 6-phosphate (R02740, EC 5.3.1.9). Catalysed by glucose-6-phosphate isomerase: pgi.
3'-Phosphoadenylyl sulfate <=> Adenylyl sulfate. 3'-Phosphoadenylyl sulfate + H2O <=> Adenylyl sulfate + Orthophosphate (R00508, EC 3.1.3.7). Catalysed by bifunctional oligoribonuclease and PAP phosphatase NrnA: nrnA (SFLOR_v1c08800), nrnA (SFLOR_v1c10960).
Hydrogen sulfide <=> Sulfur. Hydrogen sulfide + NAD+ <=> Sulfur + NADH + H+ (R10419, EC 1.8.1.18). Catalysed by CoA-dependent NAD(P)H sulfur oxidoreductase: nox (SFLOR_v1c03380).
Hydrogen sulfide <=> Sulfur. Hydrogen sulfide + NADP+ <=> Sulfur + NADPH + H+ (R10438, EC 1.8.1.18). Catalysed by CoA-dependent NAD(P)H sulfur oxidoreductase: nox.
Thiosulfate <=> Sulfite. Thiosulfate + Cyanide ion <=> Sulfite + Thiocyanate (R01931, EC 2.8.1.1). Catalysed by thiosulfate sulfurtransferase: SFLOR_v1c02750.
Carbamoyl phosphate <=> Ammonia + CO2. ATP + Ammonia + HCO3- <=> ADP + Carbamoyl phosphate + H2O (R00150, EC 2.7.2.2). Catalysed by carbamate kinase: arcC (SFLOR_v1c04770).
D-Fructose 1-phosphate <=> Glycerone phosphate. D-Fructose 1-phosphate <=> Glycerone phosphate + D-Glyceraldehyde (R02568, EC 4.1.2.13). Catalysed by fructose-bisphosphate aldolase, class II: fbaA.
beta-D-Glucose <=> beta-D-Glucose 6-phosphate. ATP + beta-D-Glucose <=> ADP + beta-D-Glucose 6-phosphate (R01600, EC 2.7.1.2). Catalysed by glucokinase: glk (SFLOR_v1c04460), glk (SFLOR_v1c04970), glk (SFLOR_v1c07520).
alpha-D-Glucose <=> alpha-D-Glucose 6-phosphate. ATP + alpha-D-Glucose <=> ADP + alpha-D-Glucose 6-phosphate (R01786, EC 2.7.1.2). Catalysed by glucokinase: glk.
D-Glucose 1-phosphate <=> alpha-D-Glucose 6-phosphate (R00959, EC 5.4.2.2). Catalysed by phosphoglucomutase: manB (SFLOR_v1c03370).
(S)-Lactate <=> Pyruvate. (S)-Lactate + NAD+ <=> Pyruvate + NADH + H+ (R00703, EC 1.1.1.27). Catalysed by L-lactate dehydrogenase: ldh (SFLOR_v1c10050).
N-Succinyl-LL-2,6-diaminoheptanedioate <=> LL-2,6-Diaminoheptanedioate. N-Succinyl-LL-2,6-diaminoheptanedioate + H2O <=> Succinate + LL-2,6-Diaminoheptanedioate (R02734, EC 3.5.1.18). Catalysed by succinyl-diaminopimelate desuccinylase: pepV (SFLOR_v1c02870).
D-Fructose <=> D-Fructose 1-phosphate. Protein N(pi)-phospho-L-histidine + D-Fructose <=> Protein histidine + D-Fructose 1-phosphate (R03232, EC 2.7.1.202). Catalysed by fructose PTS system EIIBC or EIIC component: fruA (SFLOR_v1c04370), fruB (SFLOR_v1c05090).
D-Allose 6-phosphate <=> D-Allulose 6-phosphate (R09030, EC 5.3.1.6). Catalysed by ribose 5-phosphate isomerase B: rpiB.
scyllo-Inositol <=> 2,4,6/3,5-Pentahydroxycyclohexanone. scyllo-Inositol + NADP+ <=> 2,4,6/3,5-Pentahydroxycyclohexanone + NADPH + H+ (R09954, EC 1.1.1.-). Catalysed by scyllo-inositol 2-dehydrogenase (NADP+): iolU (SFLOR_v1c04720).

Name of this pathway: Microbial metabolism in diverse environments - Spiroplasma floricola
KEGG pathway sfz01120
Class: Pathway map

[Modules complete in this genome]
Phosphate acetyltransferase-acetate kinase pathway, acetyl-CoA => acetate (M00579)
Sulfur reduction, sulfur => sulfide (M00986)
